One subsystem of FNEB6-bin-4 (celawson87/reverseEcology), a genome-scale metabolic model of an organism or community that the file does not name: 4 reactions and 5 genes.
The model file names no subsystems; reactions are grouped by the subsystem or pathway that their identifiers have in BiGG, VMH, KEGG or MetaCyc, so a group may be only a fragment of its pathway.

reaction | equation | compartment | EC | gene rule | PMID
UDP-N-acetylmuramate:L-alanine ligase (ADP-forming) | ATP + L-Alanine + UDP-MurNAc → ADP + Phosphate + H+ + UDP-N-acetylmuramoyl-L-alanine | cytosol | 6.3.2.8 | FNEB6-bin-4_CDS_2543 | -
UDP-N-acetylmuramoyl-L-alanine:D-glutamate ligase(ADP-forming) | ATP + D-Glutamate + UDP-N-acetylmuramoyl-L-alanine → ADP + Phosphate + H+ + UDP-N-acetylmuramoyl-L-alanyl-D-glutamate | cytosol | 6.3.2.9 | FNEB6-bin-4_CDS_5140 | -
glutamate_racemase | L-Glutamate ⇌ D-Glutamate | cytosol | 5.1.1.3 | FNEB6-bin-4_CDS_4276 or FNEB6-bin-4_CDS_3840 | -
D glutamate hydro lyase cyclizing 5 oxo D proline forming | D-Glutamate ⇌ H2O + 5-Oxo-D-proline | cytosol | 4.2.1.48 | FNEB6-bin-4_CDS_2753 | -

Genes: FNEB6-bin-4_CDS_2753, FNEB6-bin-4_CDS_2543, FNEB6-bin-4_CDS_5140, FNEB6-bin-4_CDS_4276, FNEB6-bin-4_CDS_3840

Subsystem: D-Glutamine and D-glutamate metabolism